Fatty acid synthesis in Paenibacillus barengoltzii G22
Subsystem of EMBL GEMs Paenibacillus barengoltzii G22, a genome-scale metabolic model of Paenibacillus barengoltzii G22. It holds 3 reactions and 2 genes.
The model file names no subsystems; reactions are grouped by the subsystem or pathway that their identifiers have in BiGG, VMH, KEGG or MetaCyc, so a group may be only a fragment of its pathway.

- Acetyl-CoA + 23 H+ + 8 Malonyl-CoA + 16 NADPH => 8 CO2 + 9 CoA + 7 H2O + 16 NADP+ + Octadecanoate (n-C18:0) in the cytosol. B-ketoacyl synthetase (octadecanoate) (EC 2.3.1.41), encoded by WP_036625025.1 and WP_084770676.1.
- Acetyl-CoA + 22 H+ + 8 Malonyl-CoA + 15 NADPH => 8 CO2 + 9 CoA + 7 H2O + 15 NADP+ + Octadecenoate (n-C18:1) in the cytosol. B-ketoacyl synthetase (n-C18:1), encoded by WP_036625025.1 and WP_084770676.1.
- Acetyl-CoA + 19 H+ + 7 Malonyl-CoA + 13 NADPH => 7 CO2 + 8 CoA + 6 H2O + Hexadecenoate (n-C16:1) + 13 NADP+ in the cytosol. B-ketoacyl synthetase (n-C16:1), encoded by WP_036625025.1 and WP_084770676.1.